Pathway: Biosynthesis of secondary metabolites - Parabacteroides goldsteinii (part 2 of 2)
KEGG pathway pgol01110
Organism: Parabacteroides goldsteinii (Prokaryotes > Bacteria > Bacteroidota > Parabacteroides)
The steps and any description are KEGG's general ones. This genome's genes are matched to them by orthology.

Further reactions:
  cis-beta-D-Glucosyl-2-hydroxycinnamate <=> cis-2-Hydroxycinnamate. cis-beta-D-Glucosyl-2-hydroxycinnamate + H2O <=> cis-2-Hydroxycinnamate + D-Glucose (R04998, EC 3.2.1.21). Catalysed by beta-glucosidase: K6V26_04405, K6V26_06800, K6V26_17135, K6V26_22300, K6V26_23030, K6V26_23040, K6V26_23685.
  Malonyl-CoA <=> Dodecanoyl-[acyl-carrier protein]. Malonyl-CoA + Acetyl-CoA <=> Dodecanoyl-[acyl-carrier protein] (R11671). Catalysed by 3-oxoacyl-[acyl-carrier protein] reductase: K6V26_04120, fabG (K6V26_04265), fabG (K6V26_05420), K6V26_14425; enoyl-[acyl-carrier protein] reductase I: K6V26_25345; [acyl-carrier-protein] S-malonyltransferase: fabD.
  L-Aspartate <=> Oxaloacetate. L-Aspartate + 2-Oxoglutarate <=> Oxaloacetate + L-Glutamate (R00355, EC 2.6.1.1). Catalysed by aspartate aminotransferase: K6V26_02470, K6V26_18975.
  Oxaloacetate <=> Phosphoenolpyruvate. ATP + Oxaloacetate <=> ADP + Phosphoenolpyruvate + CO2 (R00341, EC 4.1.1.49). Catalysed by phosphoenolpyruvate carboxykinase (ATP): pckA (K6V26_21220).
  Phosphoenolpyruvate + Glycerone <=> Pyruvate + Glycerone phosphate (R01012, EC 2.7.1.121). Catalysed by phosphoenolpyruvate---glycerone phosphotransferase subunit DhaK: K6V26_11715.
  Pyruvate <=> Phosphoenolpyruvate. ATP + Pyruvate <=> ADP + Phosphoenolpyruvate (R00200, EC 2.7.1.40). Catalysed by pyruvate kinase: pyk (K6V26_24750).
  Pyruvate <=> Acetyl-CoA. Pyruvate + CoA + NAD+ <=> Acetyl-CoA + CO2 + NADH + H+ (R00209, EC 1.2.1.104). Catalysed by dihydrolipoyl dehydrogenase: lpdA.
  Pyruvate <=> Acetyl-CoA. 2 Reduced ferredoxin + Acetyl-CoA + CO2 + 2 H+ <=> 2 Oxidized ferredoxin + Pyruvate + CoA (R01196, EC 1.2.7.1, 1.2.7.11). Catalysed by 2-oxoglutarate/2-oxoacid ferredoxin oxidoreductase subunit alpha: K6V26_06585, K6V26_21265; 2-oxoglutarate/2-oxoacid ferredoxin oxidoreductase subunit beta: K6V26_06575, K6V26_21260; pyruvate-ferredoxin/flavodoxin oxidoreductase: nifJ (K6V26_12675).
  L-Tyrosine <=> 3-(4-Hydroxyphenyl)pyruvate. L-Tyrosine + 2-Oxoglutarate <=> 3-(4-Hydroxyphenyl)pyruvate + L-Glutamate (R00734, EC 2.6.1.1, 2.6.1.9). Catalysed by aspartate aminotransferase: K6V26_02470, K6V26_18975; histidinol-phosphate aminotransferase: hisC.
  Dimethylallyl diphosphate <=> tRNA containing 6-isopentenyladenosine. Dimethylallyl diphosphate + tRNA adenine <=> Diphosphate + tRNA containing 6-isopentenyladenosine (R01122, EC 2.5.1.75). Catalysed by tRNA dimethylallyltransferase: miaA (K6V26_01185), miaA (K6V26_05680).
  Dimethylallyl diphosphate <=> 1-Hydroxy-2-methyl-2-butenyl 4-diphosphate. Dimethylallyl diphosphate + 2 Oxidized ferredoxin + H2O <=> 1-Hydroxy-2-methyl-2-butenyl 4-diphosphate + 2 Reduced ferredoxin + 2 H+ (R08210, EC 1.17.7.4). Catalysed by 4-hydroxy-3-methylbut-2-en-1-yl diphosphate reductase: K6V26_17500.
  2-Oxoglutarate <=> Succinyl-CoA. 2 Reduced ferredoxin + Succinyl-CoA + CO2 + 2 H+ <=> 2 Oxidized ferredoxin + 2-Oxoglutarate + CoA (R01197, EC 1.2.7.11, 1.2.7.3). Catalysed by 2-oxoglutarate/2-oxoacid ferredoxin oxidoreductase subunit alpha: K6V26_06585, K6V26_21265; 2-oxoglutarate/2-oxoacid ferredoxin oxidoreductase subunit beta: K6V26_06575, K6V26_21260; 2-oxoglutarate ferredoxin oxidoreductase subunit delta: K6V26_06590; 2-oxoglutarate ferredoxin oxidoreductase subunit gamma: K6V26_06570.
  2-Oxoglutarate <=> Succinyl-CoA. 2-Oxoglutarate + CoA + NAD+ <=> Succinyl-CoA + CO2 + NADH + H+ (R08549, EC 1.2.1.105). Catalysed by dihydrolipoyl dehydrogenase: lpdA; 2-oxoglutarate dehydrogenase E2 component (dihydrolipoamide succinyltransferase): K6V26_08105.
  L-Glutamate <=> 2-Oxoglutarate. 2 L-Glutamate + NADP+ <=> L-Glutamine + 2-Oxoglutarate + NADPH + H+ (R00114, EC 1.4.1.13). Catalysed by glutamate synthase (NADPH) large chain: gltB (K6V26_12915); glutamate synthase (NADPH) small chain: K6V26_12920, gltA (K6V26_17905).
  L-Glutamate <=> L-Glutamyl 5-phosphate. ATP + L-Glutamate <=> ADP + L-Glutamyl 5-phosphate (R00239, EC 2.7.2.11). Catalysed by glutamate 5-kinase: proB (K6V26_00885).
  N-Acetyl-L-glutamate <=> N-Acetyl-L-glutamate 5-phosphate. ATP + N-Acetyl-L-glutamate <=> ADP + N-Acetyl-L-glutamate 5-phosphate (R02649, EC 2.7.2.8). Catalysed by acetylglutamate kinase: argB (K6V26_04560).
  Uroporphyrinogen I <=> Coproporphyrinogen I. Uroporphyrinogen I <=> Coproporphyrinogen I + 4 CO2 (R04972, EC 4.1.1.37). Catalysed by uroporphyrinogen decarboxylase: K6V26_16250, K6V26_16980, K6V26_17230, K6V26_17240, K6V26_24030.
  Coproporphyrinogen III <=> Coproporphyrin III. Coproporphyrinogen III + 3 Oxygen <=> Coproporphyrin III + 3 Hydrogen peroxide (R04178, EC 1.3.3.15). Catalysed by protoporphyrinogen/coproporphyrinogen III oxidase: hemG.
  3-Phospho-D-glycerate <=> 3-Phospho-D-glyceroyl phosphate. ATP + 3-Phospho-D-glycerate <=> ADP + 3-Phospho-D-glyceroyl phosphate (R01512, EC 2.7.2.3). Catalysed by phosphoglycerate kinase: K6V26_11500.
  3-Phospho-D-glycerate <=> 3-Phosphonooxypyruvate. 3-Phospho-D-glycerate + NAD+ <=> 3-Phosphonooxypyruvate + NADH + H+ (R01513, EC 1.1.1.95). Catalysed by D-3-phosphoglycerate dehydrogenase / 2-oxoglutarate reductase: K6V26_04660.
  L-Serine <=> Pyruvate. L-Serine <=> Pyruvate + Ammonia (R00220, EC 4.3.1.17, 4.3.1.19). Catalysed by L-serine dehydratase: K6V26_11790; threonine dehydratase: ilvA (K6V26_23435).
  L-Serine <=> O-Phospho-L-serine. O-Phospho-L-serine + H2O <=> L-Serine + Orthophosphate (R00582, EC 3.1.3.3). Catalysed by phosphoserine phosphatase: serB (K6V26_09720).
  O-Phospho-L-serine <=> 3-Phosphonooxypyruvate. O-Phospho-L-serine + 2-Oxoglutarate <=> 3-Phosphonooxypyruvate + L-Glutamate (R04173, EC 2.6.1.52). Catalysed by phosphoserine aminotransferase: serC (K6V26_04655).
  L-Cystathionine <=> L-Homocysteine. L-Cystathionine + H2O <=> L-Homocysteine + Ammonia + Pyruvate (R01286, EC 4.4.1.13). Catalysed by cysteine-S-conjugate beta-lyase: K6V26_16450, K6V26_20680.
  L-Homocysteine <=> L-Methionine. 5-Methyltetrahydrofolate + L-Homocysteine <=> Tetrahydrofolate + L-Methionine (R00946, EC 2.1.1.13). Catalysed by 5-methyltetrahydrofolate--homocysteine methyltransferase: metH (K6V26_15690).
  2-(2'-Methylthio)ethylmalic acid <=> 3-(2'-Methylthio)ethylmalic acid (R08620, EC 4.2.1.170). Catalysed by 3-isopropylmalate/(R)-2-methylmalate dehydratase large subunit: leuC.
  2-Oxo-5-methylthiopentanoic acid <=> Homomethionine. 2-Oxo-5-methylthiopentanoic acid + L-Amino acid <=> Homomethionine + 2-Oxo acid (R08622, EC 2.6.1.-). Catalysed by branched-chain amino acid aminotransferase: K6V26_12685.
  D-Glycerate <=> 2-Phospho-D-glycerate. D-Glycerate + ATP <=> 2-Phospho-D-glycerate + ADP (R08572, EC 2.7.1.165). Catalysed by glycerate 2-kinase: K6V26_14565.
  2-Phospho-D-glycerate <=> Phosphoenolpyruvate. 2-Phospho-D-glycerate <=> Phosphoenolpyruvate + H2O (R00658, EC 4.2.1.11). Catalysed by enolase 1/2/3: eno (K6V26_27695).
  2-Phospho-D-glycerate <=> 3-Phospho-D-glycerate (R01518, EC 5.4.2.11, 5.4.2.12). Catalysed by 2,3-bisphosphoglycerate-dependent phosphoglycerate mutase: gpmA (K6V26_05815); 2,3-bisphosphoglycerate-independent phosphoglycerate mutase: gpmI (K6V26_25500); 2,3-bisphosphoglycerate-dependent phosphoglycerate mutase: K6V26_03215; 2,3-bisphosphoglycerate-independent phosphoglycerate mutase: K6V26_05605.
  Ammonia <=> L-Glutamine. L-Glutamine + H2O <=> L-Glutamate + Ammonia (R00256, EC 3.5.1.2, 6.3.5.5). Catalysed by glutaminase: glsA (K6V26_22440); carbamoyl-phosphate synthase large subunit: carB; carbamoyl-phosphate synthase small subunit: carA.
  L-Proline <=> (S)-1-Pyrroline-5-carboxylate. L-Proline + NAD+ <=> (S)-1-Pyrroline-5-carboxylate + NADH + H+ (R01248, EC 1.5.1.2). Catalysed by pyrroline-5-carboxylate reductase: proC (K6V26_02315).
  L-Proline <=> (S)-1-Pyrroline-5-carboxylate. L-Proline + NADP+ <=> (S)-1-Pyrroline-5-carboxylate + NADPH + H+ (R01251, EC 1.5.1.2). Catalysed by pyrroline-5-carboxylate reductase: proC.
  L-Proline <=> (S)-1-Pyrroline-5-carboxylate. L-Proline + Quinone <=> (S)-1-Pyrroline-5-carboxylate + Hydroquinone (R01253, EC 1.5.5.2). Catalysed by proline dehydrogenase: K6V26_02300.
  ATP + Glycerol <=> ADP + sn-Glycerol 3-phosphate (R00847, EC 2.7.1.30). Catalysed by glycerol kinase: glpK (K6V26_06375).
  CDP-diacylglycerol <=> Phosphatidylserine. CDP-diacylglycerol + L-Serine <=> CMP + Phosphatidylserine (R01800, EC 2.7.8.8). Catalysed by CDP-diacylglycerol---serine O-phosphatidyltransferase: pssA (K6V26_25220).
  Phosphatidylserine <=> Phosphatidylethanolamine. Phosphatidylserine <=> Phosphatidylethanolamine + CO2 (R02055, EC 4.1.1.65). Catalysed by phosphatidylserine decarboxylase: K6V26_25215.
  Phosphatidate <=> CDP-diacylglycerol. CTP + Phosphatidate <=> Diphosphate + CDP-diacylglycerol (R01799, EC 2.7.7.41). Catalysed by phosphatidate cytidylyltransferase: K6V26_14910.
  Phosphatidate <=> 1-Acyl-sn-glycerol 3-phosphate. Phosphatidate + CoA <=> 1-Acyl-sn-glycerol 3-phosphate + Acyl-CoA (R02241, EC 2.3.1.51). Catalysed by 1-acyl-sn-glycerol-3-phosphate acyltransferase: K6V26_19140, K6V26_28290.
  1,2-Diacyl-sn-glycerol <=> Phosphatidate. ATP + 1,2-Diacyl-sn-glycerol <=> ADP + Phosphatidate (R02240, EC 2.7.1.107). Catalysed by diacylglycerol kinase (ATP): K6V26_02640.
  Phosphatidylcholine <=> (9Z,12Z,15Z)-Octadecatrienoic acid. Phosphatidylcholine + H2O <=> 1-Acyl-sn-glycero-3-phosphocholine + (9Z,12Z,15Z)-Octadecatrienoic acid (R07859, EC 3.1.1.4). Catalysed by phospholipase A1/A2: K6V26_02420.
  Phosphatidylcholine <=> (9Z,12Z,15Z)-Octadecatrienoic acid. Phosphatidylcholine + H2O <=> 2-Acyl-sn-glycero-3-phosphocholine + (9Z,12Z,15Z)-Octadecatrienoic acid (R07860, EC 3.1.1.32). Catalysed by phospholipase A1/A2: K6V26_02420.
  ADP <=> ATP. ATP + NDP <=> ADP + Nucleoside triphosphate (R00331, EC 2.7.4.6). Catalysed by nucleoside-diphosphate kinase: ndk (K6V26_03990).
  L-Ornithine <=> L-Glutamate 5-semialdehyde. L-Ornithine + 2-Oxoglutarate <=> L-Glutamate 5-semialdehyde + L-Glutamate (R00667, EC 2.6.1.13). Catalysed by ornithine--oxo-acid transaminase: rocD (K6V26_19810).
  L-Glutamate 5-semialdehyde <=> L-Glutamyl 5-phosphate. L-Glutamate 5-semialdehyde + Orthophosphate + NADP+ <=> L-Glutamyl 5-phosphate + NADPH + H+ (R03313, EC 1.2.1.41). Catalysed by glutamate-5-semialdehyde dehydrogenase: K6V26_00880.
  N-Acetyl-L-glutamate 5-semialdehyde <=> N-Acetyl-L-glutamate 5-phosphate. N-Acetyl-L-glutamate 5-semialdehyde + Orthophosphate + NADP+ <=> N-Acetyl-L-glutamate 5-phosphate + NADPH + H+ (R03443, EC 1.2.1.38). Catalysed by N-acetyl-gamma-glutamyl-phosphate reductase: argC (K6V26_02345).
  sn-Glycerol 3-phosphate <=> Glycerone phosphate. sn-Glycerol 3-phosphate + NAD+ <=> Glycerone phosphate + NADH + H+ (R00842, EC 1.1.1.94). Catalysed by glycerol-3-phosphate dehydrogenase (NAD(P)+): K6V26_03810.
  sn-Glycerol 3-phosphate <=> Glycerone phosphate. sn-Glycerol 3-phosphate + NADP+ <=> Glycerone phosphate + NADPH + H+ (R00844, EC 1.1.1.94). Catalysed by glycerol-3-phosphate dehydrogenase (NAD(P)+): K6V26_03810.
  D-Ribulose 5-phosphate <=> D-Xylulose 5-phosphate (R01529, EC 5.1.3.1). Catalysed by ribulose-phosphate 3-epimerase: K6V26_08005, rpe (K6V26_13465).
  2-Polyprenyl-6-methoxy-1,4-benzoquinone <=> 2-Polyprenyl-3-methyl-6-methoxy-1,4-benzoquinone. 2-Polyprenyl-6-methoxy-1,4-benzoquinone + S-Adenosyl-L-methionine <=> 2-Polyprenyl-3-methyl-6-methoxy-1,4-benzoquinone + S-Adenosyl-L-homocysteine (R08774). Catalysed by demethylmenaquinone methyltransferase / 2-methoxy-6-polyprenyl-1,4-benzoquinol methylase: ubiE.
  D-Fructose 6-phosphate <=> D-Fructose 1,6-bisphosphate. ATP + D-Fructose 6-phosphate <=> ADP + D-Fructose 1,6-bisphosphate (R00756, EC 2.7.1.11). Catalysed by 6-phosphofructokinase 1: pfkA (K6V26_17495); ATP-dependent phosphofructokinase / diphosphate-dependent phosphofructokinase: K6V26_21425.
  D-Fructose 1,6-bisphosphate <=> Glycerone phosphate + D-Glyceraldehyde 3-phosphate (R01068, EC 4.1.2.13). Catalysed by fructose-bisphosphate aldolase, class II: K6V26_15320; fructose-bisphosphate aldolase, class I: K6V26_04280.
  D-Glyceraldehyde 3-phosphate <=> Glycerone phosphate (R01015, EC 5.3.1.1). Catalysed by triosephosphate isomerase (TIM): tpiA (K6V26_20000).
  D-Glyceraldehyde 3-phosphate <=> 3-Phospho-D-glyceroyl phosphate. D-Glyceraldehyde 3-phosphate + Orthophosphate + NAD+ <=> 3-Phospho-D-glyceroyl phosphate + NADH + H+ (R01061, EC 1.2.1.12). Catalysed by glyceraldehyde 3-phosphate dehydrogenase (phosphorylating): gap (K6V26_05685).
  D-Glyceraldehyde 3-phosphate + D-Fructose 6-phosphate <=> D-Erythrose 4-phosphate + D-Xylulose 5-phosphate. D-Fructose 6-phosphate + D-Glyceraldehyde 3-phosphate <=> D-Erythrose 4-phosphate + D-Xylulose 5-phosphate (R01067, EC 2.2.1.1). Catalysed by transketolase: K6V26_12555.
  D-Glyceraldehyde 3-phosphate + Sedoheptulose 7-phosphate <=> D-Xylulose 5-phosphate + D-Ribose 5-phosphate. Sedoheptulose 7-phosphate + D-Glyceraldehyde 3-phosphate <=> D-Ribose 5-phosphate + D-Xylulose 5-phosphate (R01641, EC 2.2.1.1). Catalysed by transketolase: K6V26_12555.
  D-Ribose 5-phosphate <=> 5-Phospho-alpha-D-ribose 1-diphosphate. ATP + D-Ribose 5-phosphate <=> AMP + 5-Phospho-alpha-D-ribose 1-diphosphate (R01049, EC 2.7.6.1). Catalysed by ribose-phosphate pyrophosphokinase: K6V26_16915.
  D-Ribose 5-phosphate <=> D-Ribulose 5-phosphate (R01056, EC 5.3.1.6). Catalysed by ribose 5-phosphate isomerase A: rpiA (K6V26_01150); ribose 5-phosphate isomerase B: rpiB (K6V26_12560).
  D-Glyceraldehyde 3-phosphate + Sedoheptulose 7-phosphate <=> D-Erythrose 4-phosphate + D-Fructose 6-phosphate. Sedoheptulose 7-phosphate + D-Glyceraldehyde 3-phosphate <=> D-Erythrose 4-phosphate + D-Fructose 6-phosphate (R08575, EC 2.2.1.2). Catalysed by transaldolase: fsa (K6V26_19260).
  D-Fructose 6-phosphate <=> D-Fructose 1,6-bisphosphate. D-Fructose 1,6-bisphosphate + H2O <=> D-Fructose 6-phosphate + Orthophosphate (R00762, EC 3.1.3.11). Catalysed by fructose-1,6-bisphosphatase III: K6V26_17950.
  D-Fructose 6-phosphate <=> D-Fructose 1,6-bisphosphate. Diphosphate + D-Fructose 6-phosphate <=> Orthophosphate + D-Fructose 1,6-bisphosphate (R00764, EC 2.7.1.90). Catalysed by diphosphate-dependent phosphofructokinase: K6V26_13695; ATP-dependent phosphofructokinase / diphosphate-dependent phosphofructokinase: K6V26_21425.
  2-Oxoadipate <=> Glutaryl-CoA. 2-Oxoadipate + CoA + NAD+ <=> Glutaryl-CoA + CO2 + NADH + H+ (R01933, EC 1.2.1.-). Catalysed by dihydrolipoyl dehydrogenase: lpdA; 2-oxoglutarate dehydrogenase E2 component (dihydrolipoamide succinyltransferase): K6V26_08105.
  Indole <=> L-Tryptophan. L-Serine + Indole <=> L-Tryptophan + H2O (R00674, EC 4.2.1.20). Catalysed by tryptophan synthase alpha chain: trpA; tryptophan synthase beta chain: trpB; tryptophan synthase beta chain: K6V26_24875.
  meso-2,6-Diaminoheptanedioate <=> L-2-Amino-6-oxoheptanedioate. meso-2,6-Diaminoheptanedioate + NADP+ + H2O <=> L-2-Amino-6-oxoheptanedioate + Ammonia + NADPH + H+ (R02755, EC 1.4.1.16). Catalysed by diaminopimelate dehydrogenase: K6V26_18475.
  L-Arginine <=> Urea + L-Ornithine. L-Arginine + H2O <=> L-Ornithine + Urea (R00551, EC 3.5.3.1). Catalysed by arginase: rocF (K6V26_19805).
  L-Arginine <=> Agmatine. L-Arginine <=> Agmatine + CO2 (R00566, EC 4.1.1.19). Catalysed by arginine decarboxylase: K6V26_11660.
  Agmatine <=> N1-[(S)-3-amino-3-carboxypropyl]agmatine. N1-[(S)-3-amino-3-carboxypropyl]agmatine + NADP+ + H2O <=> Agmatine + L-Aspartate 4-semialdehyde + NADPH + H+ (R13291, EC 1.5.1.55). Catalysed by carboxyaminopropylagmatine dehydrogenase: K6V26_13490.
  N1-[(S)-3-amino-3-carboxypropyl]agmatine <=> N1-(3-Aminopropyl)agmatine. N1-[(S)-3-amino-3-carboxypropyl]agmatine <=> N1-(3-Aminopropyl)agmatine + CO2 (R13284, EC 4.1.1.127). Catalysed by carboxyaminopropylagmatine decarboxylase: nspC (K6V26_08705).
  Propanoyl-CoA <=> (S)-Methylmalonyl-CoA. ATP + Propanoyl-CoA + HCO3- <=> ADP + Orthophosphate + (S)-Methylmalonyl-CoA (R01859, EC 6.4.1.3). Catalysed by propionyl-CoA carboxylase beta subunit: K6V26_08605, K6V26_19740.
  Isocitrate <=> Oxalosuccinate. Isocitrate + NADP+ <=> Oxalosuccinate + NADPH + H+ (R01899, EC 1.1.1.42). Catalysed by isocitrate dehydrogenase: icd (K6V26_07080).
  Oxalosuccinate <=> 2-Oxoglutarate. Oxalosuccinate <=> 2-Oxoglutarate + CO2 (R00268, EC 1.1.1.42). Catalysed by isocitrate dehydrogenase: icd.
  (S)-Malate <=> Fumarate. (S)-Malate <=> Fumarate + H2O (R01082, EC 4.2.1.2). Catalysed by fumarate hydratase, class I: K6V26_21040; fumarate hydratase, class II: fumC (K6V26_27795).
  D-Glucose 1-phosphate <=> alpha-D-Glucose 6-phosphate (R00959, EC 5.4.2.2). Catalysed by phosphoglucomutase: K6V26_01240.
  alpha-D-Glucose 6-phosphate <=> beta-D-Glucose 6-phosphate (R02739, EC 5.3.1.9). Catalysed by glucose-6-phosphate isomerase: K6V26_03805; glucose-6-phosphate isomerase, archaeal: K6V26_03395, K6V26_03405.
  beta-D-Glucose 6-phosphate <=> D-Glucono-1,5-lactone 6-phosphate. beta-D-Glucose 6-phosphate + NADP+ <=> D-Glucono-1,5-lactone 6-phosphate + NADPH + H+ (R02736, EC 1.1.1.363, 1.1.1.49). Catalysed by glucose-6-phosphate 1-dehydrogenase: zwf (K6V26_10950).
  D-Glucono-1,5-lactone 6-phosphate <=> 6-Phospho-D-gluconate. D-Glucono-1,5-lactone 6-phosphate + H2O <=> 6-Phospho-D-gluconate (R02035, EC 3.1.1.31). Catalysed by 6-phosphogluconolactonase: pgl (K6V26_10945).
  6-Phospho-D-gluconate <=> D-Ribulose 5-phosphate. 6-Phospho-D-gluconate + NADP+ <=> D-Ribulose 5-phosphate + CO2 + NADPH + H+ (R01528, EC 1.1.1.44). Catalysed by 6-phosphogluconate dehydrogenase: gnd (K6V26_10955).
  6-Phospho-D-gluconate <=> D-Ribulose 5-phosphate. 6-Phospho-D-gluconate + NAD+ <=> D-Ribulose 5-phosphate + CO2 + NADH + H+ (R10221, EC 1.1.1.343). Catalysed by 6-phosphogluconate dehydrogenase: gnd.
  beta-D-Glucose 6-phosphate <=> D-Glucono-1,5-lactone 6-phosphate. beta-D-Glucose 6-phosphate + NAD+ <=> D-Glucono-1,5-lactone 6-phosphate + NADH + H+ (R10907, EC 1.1.1.363). Catalysed by glucose-6-phosphate 1-dehydrogenase: zwf.
  alpha-D-Glucose 6-phosphate <=> beta-D-Fructose 6-phosphate (R02740, EC 5.3.1.9). Catalysed by glucose-6-phosphate isomerase: K6V26_03805; glucose-6-phosphate isomerase, archaeal: K6V26_03395, K6V26_03405.
  alpha-D-Glucose 6-phosphate <=> D-Fructose 6-phosphate (R13199, EC 5.3.1.9). Catalysed by glucose-6-phosphate isomerase: K6V26_03805; glucose-6-phosphate isomerase, archaeal: K6V26_03395, K6V26_03405.
  D-Glucose 1-phosphate <=> D-Glucose 6-phosphate (R08639, EC 5.4.2.2). Catalysed by phosphoglucomutase: K6V26_01240.
  D-Glucose 6-phosphate <=> D-Glucose. ATP + D-Glucose <=> ADP + D-Glucose 6-phosphate (R00299, EC 2.7.1.1, 2.7.1.2). Catalysed by hexokinase: K6V26_24865; glucokinase: K6V26_03400, K6V26_12025, K6V26_17300.
  D-Glucose 6-phosphate <=> D-Fructose 6-phosphate (R00771, EC 5.3.1.9). Catalysed by glucose-6-phosphate isomerase: K6V26_03805; glucose-6-phosphate isomerase, archaeal: K6V26_03395, K6V26_03405.
  D-Glucose 6-phosphate <=> 1D-myo-Inositol 3-phosphate (R07324, EC 5.5.1.4). Catalysed by myo-inositol-1-phosphate synthase: K6V26_05480.
  1D-myo-Inositol 3-phosphate <=> myo-Inositol. 1D-myo-Inositol 3-phosphate + H2O <=> myo-Inositol + Orthophosphate (R01187, EC 3.1.3.25). Catalysed by myo-inositol-1(or 4)-monophosphatase: K6V26_25895.
  myo-Inositol <=> 2,4,6/3,5-Pentahydroxycyclohexanone. myo-Inositol + NAD+ <=> 2,4,6/3,5-Pentahydroxycyclohexanone + NADH + H+ (R01183, EC 1.1.1.18). Catalysed by myo-inositol 2-dehydrogenase / D-chiro-inositol 1-dehydrogenase: K6V26_05745.
  Starch <=> D-Glucose 1-phosphate. Starch + Orthophosphate <=> Amylose + D-Glucose 1-phosphate (R02111, EC 2.4.1.1). Catalysed by glycogen phosphorylase: glgP (K6V26_02040); 4-alpha-glucanotransferase: K6V26_00795; pullulanase: pulA (K6V26_08320).
  Starch <=> Maltose + Dextrin. Starch <=> Dextrin + Maltose (R02112, EC 3.2.1.1). Catalysed by alpha-amylase: K6V26_08315; alpha-amylase: K6V26_00965.
  Maltodextrin <=> Maltose. Maltodextrin + H2O <=> Maltose (R11262, EC 3.2.1.1). Catalysed by alpha-amylase: K6V26_08315; alpha-amylase: K6V26_00965.
  L-Homoserine <=> O-Succinyl-L-homoserine. Succinyl-CoA + L-Homoserine <=> CoA + O-Succinyl-L-homoserine (R01777, EC 2.3.1.46). Catalysed by homoserine O-succinyltransferase/O-acetyltransferase: metA (K6V26_03060).
  Succinate <=> Succinyl-CoA. ATP + Succinate + CoA <=> ADP + Orthophosphate + Succinyl-CoA (R00405, EC 6.2.1.5). Catalysed by succinyl-CoA synthetase alpha subunit: sucD (K6V26_10010); succinyl-CoA synthetase beta subunit: sucC (K6V26_10015).
  Succinate <=> Fumarate. Quinone + Succinate <=> Hydroquinone + Fumarate (R02164, EC 1.3.5.1). Catalysed by succinate dehydrogenase flavoprotein subunit: K6V26_23210; succinate dehydrogenase iron-sulfur subunit: K6V26_23215; succinate dehydrogenase cytochrome b subunit: K6V26_23205.
  L-Threonine <=> Glycine. L-Threonine <=> Glycine + Acetaldehyde (R00751, EC 4.1.2.48). Catalysed by threonine aldolase: K6V26_03190.
  L-Threonine <=> 2-Oxobutanoate. L-Threonine <=> 2-Oxobutanoate + Ammonia (R00996, EC 4.3.1.19). Catalysed by threonine dehydratase: ilvA.
  Penicillin <=> Penicilloic acid. Penicillin + H2O <=> Penicilloic acid (R06363, EC 3.5.2.6). Catalysed by beta-lactamase class A: K6V26_05975.
  Aminofructose 6-phosphate <=> Iminoerythrose 4-phosphate. Aminofructose 6-phosphate + D-Ribose 5-phosphate <=> Iminoerythrose 4-phosphate + Sedoheptulose 7-phosphate (R06590, EC 2.2.1.1). Catalysed by transketolase: K6V26_12555.
  AMP <=> ADP. ATP + AMP <=> 2 ADP (R00127, EC 2.7.4.3). Catalysed by adenylate kinase: K6V26_15085.
  IMP <=> 1-(5'-Phosphoribosyl)-5-formamido-4-imidazolecarboxamide. IMP + H2O <=> 1-(5'-Phosphoribosyl)-5-formamido-4-imidazolecarboxamide (R01127, EC 3.5.4.10). Catalysed by phosphoribosylaminoimidazolecarboxamide formyltransferase / IMP cyclohydrolase: purH (K6V26_15010), K6V26_24895.
  IMP <=> Xanthosine 5'-phosphate. IMP + NAD+ + H2O <=> Xanthosine 5'-phosphate + NADH + H+ (R01130, EC 1.1.1.205). Catalysed by IMP dehydrogenase: K6V26_14640, guaB (K6V26_27425).
  Xanthosine 5'-phosphate <=> Xanthine. Xanthosine 5'-phosphate + Diphosphate <=> Xanthine + 5-Phospho-alpha-D-ribose 1-diphosphate (R02142, EC 2.4.2.22, 2.4.2.8). Catalysed by hypoxanthine phosphoribosyltransferase: hpt (K6V26_15090); xanthine phosphoribosyltransferase: xpt (K6V26_03205).
  Xanthosine 5'-phosphate <=> Xanthosine. Xanthosine 5'-phosphate + H2O <=> Xanthosine + Orthophosphate (R02719, EC 3.1.3.5). Catalysed by 5'/3'-nucleotidase: surE (K6V26_25770).
  Xanthosine <=> Xanthine. Xanthosine + Orthophosphate <=> Xanthine + alpha-D-Ribose 1-phosphate (R02297, EC 2.4.2.1). Catalysed by purine-nucleoside phosphorylase: K6V26_06945.
  L-Asparagine <=> L-Aspartate. ATP + L-Aspartate + Ammonia <=> AMP + Diphosphate + L-Asparagine (R00483, EC 6.3.1.1). Catalysed by aspartate--ammonia ligase: asnA (K6V26_12985), asnA (K6V26_17675).
  L-Asparagine <=> L-Aspartate. L-Asparagine + H2O <=> L-Aspartate + Ammonia (R00485, EC 3.5.1.1). Catalysed by L-asparaginase: K6V26_05940.
  Sulfate <=> Adenylyl sulfate. ATP + Sulfate <=> Diphosphate + Adenylyl sulfate (R00529, EC 2.7.7.4). Catalysed by sulfate adenylyltransferase subunit 1: cysN (K6V26_10135); sulfate adenylyltransferase subunit 2: cysD (K6V26_10140).
  L-Asparagine <=> L-Aspartate. ATP + L-Aspartate + L-Glutamine + H2O <=> AMP + Diphosphate + L-Asparagine + L-Glutamate (R00578, EC 6.3.5.4). Catalysed by asparagine synthase (glutamine-hydrolysing): asnB (K6V26_12925).
  N-Acetylornithine <=> L-Ornithine. N-Acetylornithine + H2O <=> Acetate + L-Ornithine (R00669, EC 3.5.1.16). Catalysed by acetylornithine deacetylase: K6V26_23950.
  5-Phosphoribosylamine <=> 5-Phospho-alpha-D-ribose 1-diphosphate. 5-Phosphoribosylamine + Diphosphate + L-Glutamate <=> L-Glutamine + 5-Phospho-alpha-D-ribose 1-diphosphate + H2O (R01072, EC 2.4.2.14). Catalysed by amidophosphoribosyltransferase: K6V26_05560, K6V26_12845.
  L-Leucine <=> 4-Methyl-2-oxopentanoate. L-Leucine + 2-Oxoglutarate <=> 4-Methyl-2-oxopentanoate + L-Glutamate (R01090, EC 2.6.1.42). Catalysed by branched-chain amino acid aminotransferase: K6V26_12685.
  alpha-D-Glucose <=> beta-D-Glucose (R01602, EC 5.1.3.3). Catalysed by aldose 1-epimerase: K6V26_12535, K6V26_17435, K6V26_21815.
  beta-D-Glucose <=> beta-D-Glucose 6-phosphate. ATP + beta-D-Glucose <=> ADP + beta-D-Glucose 6-phosphate (R01600, EC 2.7.1.1, 2.7.1.2). Catalysed by hexokinase: K6V26_24865; glucokinase: K6V26_03400, K6V26_12025, K6V26_17300.
  alpha-D-Glucose <=> alpha-D-Glucose 6-phosphate. ATP + alpha-D-Glucose <=> ADP + alpha-D-Glucose 6-phosphate (R01786, EC 2.7.1.1, 2.7.1.2). Catalysed by hexokinase: K6V26_24865; glucokinase: K6V26_03400, K6V26_12025, K6V26_17300.
  N-Acetylornithine <=> N-Acetyl-L-glutamate 5-semialdehyde. N-Acetylornithine + 2-Oxoglutarate <=> N-Acetyl-L-glutamate 5-semialdehyde + L-Glutamate (R02283, EC 2.6.1.11). Catalysed by acetylornithine/N-succinyldiaminopimelate aminotransferase: K6V26_02340.
  Prunasin <=> Mandelonitrile. Prunasin + H2O <=> Mandelonitrile + D-Glucose (R02558, EC 3.2.1.21). Catalysed by beta-glucosidase: K6V26_04405, K6V26_06800, K6V26_17135, K6V26_22300, K6V26_23030, K6V26_23040, K6V26_23685.
  Prunasin <=> Amygdalin. Prunasin + D-Glucose <=> Amygdalin + H2O (R02985, EC 3.2.1.21). Catalysed by beta-glucosidase: K6V26_04405, K6V26_06800, K6V26_17135, K6V26_22300, K6V26_23030, K6V26_23040, K6V26_23685.
  5-Phosphoribosylamine <=> 5'-Phosphoribosylglycinamide. ATP + 5-Phosphoribosylamine + Glycine <=> ADP + Orthophosphate + 5'-Phosphoribosylglycinamide (R04144, EC 6.3.4.13). Catalysed by phosphoribosylamine---glycine ligase: purD (K6V26_23165).
  5'-Phosphoribosylglycinamide <=> 5'-Phosphoribosyl-N-formylglycinamide. 10-Formyltetrahydrofolate + 5'-Phosphoribosylglycinamide <=> Tetrahydrofolate + 5'-Phosphoribosyl-N-formylglycinamide (R04325, EC 2.1.2.2). Catalysed by phosphoribosylglycinamide formyltransferase 1: purN (K6V26_21405).
  5'-Phosphoribosyl-N-formylglycinamide <=> 2-(Formamido)-N1-(5'-phosphoribosyl)acetamidine. ATP + 5'-Phosphoribosyl-N-formylglycinamide + L-Glutamine + H2O <=> ADP + Orthophosphate + 2-(Formamido)-N1-(5'-phosphoribosyl)acetamidine + L-Glutamate (R04463, EC 6.3.5.3). Catalysed by phosphoribosylformylglycinamidine synthase: purL (K6V26_26210).
  2-(Formamido)-N1-(5'-phosphoribosyl)acetamidine <=> Aminoimidazole ribotide. ATP + 2-(Formamido)-N1-(5'-phosphoribosyl)acetamidine <=> ADP + Orthophosphate + Aminoimidazole ribotide (R04208, EC 6.3.3.1). Catalysed by phosphoribosylformylglycinamidine cyclo-ligase: K6V26_01220.
  5-Carboxyamino-1-(5-phospho-D-ribosyl)imidazole <=> 1-(5-Phospho-D-ribosyl)-5-amino-4-imidazolecarboxylate (R07405, EC 5.4.99.18). Catalysed by 5-(carboxyamino)imidazole ribonucleotide mutase: purE (K6V26_23900).
  1-(5-Phospho-D-ribosyl)-5-amino-4-imidazolecarboxylate <=> 1-(5'-Phosphoribosyl)-5-amino-4-(N-succinocarboxamide)-imidazole. ATP + 1-(5-Phospho-D-ribosyl)-5-amino-4-imidazolecarboxylate + L-Aspartate <=> ADP + Orthophosphate + 1-(5'-Phosphoribosyl)-5-amino-4-(N-succinocarboxamide)-imidazole (R04591, EC 6.3.2.6). Catalysed by phosphoribosylaminoimidazole-succinocarboxamide synthase: K6V26_02515.
  1-(5'-Phosphoribosyl)-5-amino-4-(N-succinocarboxamide)-imidazole <=> 1-(5'-Phosphoribosyl)-5-amino-4-imidazolecarboxamide. 1-(5'-Phosphoribosyl)-5-amino-4-(N-succinocarboxamide)-imidazole <=> Fumarate + 1-(5'-Phosphoribosyl)-5-amino-4-imidazolecarboxamide (R04559, EC 4.3.2.2). Catalysed by adenylosuccinate lyase: purB (K6V26_17575).
  1-(5'-Phosphoribosyl)-5-amino-4-imidazolecarboxamide <=> 1-(5'-Phosphoribosyl)-5-formamido-4-imidazolecarboxamide. 10-Formyltetrahydrofolate + 1-(5'-Phosphoribosyl)-5-amino-4-imidazolecarboxamide <=> Tetrahydrofolate + 1-(5'-Phosphoribosyl)-5-formamido-4-imidazolecarboxamide (R04560, EC 2.1.2.3). Catalysed by phosphoribosylaminoimidazolecarboxamide formyltransferase / IMP cyclohydrolase: purH, K6V26_24895.
  2-Octaprenyl-6-methoxy-1,4-benzoquinone <=> 2-Octaprenyl-3-methyl-6-methoxy-1,4-benzoquinone. 2-Octaprenyl-6-methoxy-1,4-benzoquinone + S-Adenosyl-L-methionine <=> 2-Octaprenyl-3-methyl-6-methoxy-1,4-benzoquinone + S-Adenosyl-L-homocysteine (R04990). Catalysed by demethylmenaquinone methyltransferase / 2-methoxy-6-polyprenyl-1,4-benzoquinol methylase: ubiE.
  D-Fructose <=> D-Fructose 6-phosphate. ATP + D-Fructose <=> ADP + D-Fructose 6-phosphate (R00760, EC 2.7.1.1, 2.7.1.4). Catalysed by hexokinase: K6V26_24865; fructokinase: K6V26_04700, K6V26_21785, K6V26_25305.
  Sucrose <=> D-Fructose. Sucrose + H2O <=> D-Fructose + D-Glucose (R00801, EC 3.2.1.20). Catalysed by alpha-glucosidase: K6V26_02400, K6V26_06305, K6V26_17070, K6V26_23990.
  (S)-3-Methyl-2-oxopentanoic acid + Enzyme N6-(lipoyl)lysine <=> [Dihydrolipoyllysine-residue (2-methylpropanoyl)transferase] S-(2-methylbutanoyl)dihydrolipoyllysine + CO2 (R04225, EC 1.2.4.4). Catalysed by 2-oxoisovalerate dehydrogenase E1 component: K6V26_08100.
  Enzyme N6-(dihydrolipoyl)lysine + NAD+ <=> Enzyme N6-(lipoyl)lysine + NADH + H+ (R07618, EC 1.8.1.4). Catalysed by dihydrolipoyl dehydrogenase: lpdA.

Other genes on the map:
  ppdK (K6V26_09650): pyruvate, phosphate dikinase [K01006; EC 2.7.9.1]
  K6V26_13055: carbon-nitrogen hydrolase [K12251; EC 3.5.1.53]

Modules complete in this genome:
  Lysine biosynthesis, DAP aminotransferase pathway, aspartate => lysine (M00527)
  Valine/isoleucine biosynthesis, pyruvate => valine / 2-oxobutanoate => isoleucine (M00019)
  Cysteine biosynthesis, serine => cysteine (M00021)
  Tryptophan biosynthesis, chorismate => tryptophan (M00023)
  Riboflavin biosynthesis, plants and bacteria, GTP => riboflavin/FMN/FAD (M00125)
  Histidine biosynthesis, PRPP => histidine (M00026)
  Pantothenate biosynthesis, valine/L-aspartate => pantothenate (M00119)
  Leucine biosynthesis, 2-oxoisovalerate => 2-oxoisocaproate (M00432)
  dTDP-L-Rha biosynthesis, Glc-1P => dTDP-L-Rha (M00793)

Related pathways:
  Glycolysis / Gluconeogenesis; Citrate cycle (TCA cycle); Pentose phosphate pathway; Ascorbate and aldarate metabolism; Ubiquinone and other terpenoid-quinone biosynthesis; Arginine biosynthesis; Purine metabolism; Alanine, aspartate and glutamate metabolism; Glycine, serine and threonine metabolism; Monobactam biosynthesis; Cysteine and methionine metabolism; Valine, leucine and isoleucine degradation; Valine, leucine and isoleucine biosynthesis; Lysine biosynthesis; Carbapenem biosynthesis; Histidine metabolism; Tryptophan metabolism; Phenylalanine, tyrosine and tryptophan biosynthesis; Novobiocin biosynthesis; Phosphonate and phosphinate metabolism; Cyanoamino acid metabolism; Starch and sucrose metabolism; Streptomycin biosynthesis; Polyketide sugar unit biosynthesis; Neomycin, kanamycin and gentamicin biosynthesis; Acarbose and validamycin biosynthesis; Glycerophospholipid metabolism; alpha-Linolenic acid metabolism; Glyoxylate and dicarboxylate metabolism; Butanoate metabolism; Riboflavin metabolism; Pantothenate and CoA biosynthesis; Porphyrin metabolism; Terpenoid backbone biosynthesis; Biosynthesis of various plant secondary metabolites
